A KEGG organism pathway
Organism: Curtobacterium sp. TXMA1 (Prokaryotes > Bacteria > Actinomycetota > Curtobacterium)
The steps and any description are KEGG's general ones. This genome's genes are matched to them by orthology.
Only part of this genome's gene assignments is listed here.

## Reaction sequence 1 (genes listed for only part of it)
(1) L-Methionine => S-Adenosyl-L-methionine. Orthophosphate + Diphosphate + S-Adenosyl-L-methionine <=> ATP + L-Methionine + H2O (R00177, EC 2.5.1.6). Catalysed by S-adenosylmethionine synthetase: metK (LCG91_08635).
(2) S-Adenosyl-L-methionine => S-Adenosyl-L-homocysteine. Reaction R04858.
(3) S-Adenosyl-L-homocysteine => L-Homocysteine. S-Adenosyl-L-homocysteine + H2O <=> Adenosine + L-Homocysteine (R00192, EC 3.13.2.1). Catalysed by adenosylhomocysteinase: ahcY (LCG91_10175).
(4) L-Serine + L-Homocysteine => L-Cystathionine. Reaction R01290.

## Further reactions
* Tetrahydrofolate <=> 5,10-Methylenetetrahydrofolate. [Protein]-S8-aminomethyldihydrolipoyllysine + Tetrahydrofolate <=> Dihydrolipoylprotein + 5,10-Methylenetetrahydrofolate + Ammonia (R04125, EC 2.1.2.10). Catalysed by glycine cleavage system T protein (aminomethyltransferase): gcvT (LCG91_04095).
* 5,10-Methenyltetrahydrofolate => Folinic acid. Folinic acid <=> 5,10-Methenyltetrahydrofolate + H2O (R02300, EC 2.1.2.10). Catalysed by glycine cleavage system T protein (aminomethyltransferase): gcvT.
* 5,10-Methenyltetrahydrofolate => Tetrahydrofolate. 5'-Phosphoribosylglycinamide + 5,10-Methenyltetrahydrofolate + H2O <=> 5'-Phosphoribosyl-N-formylglycinamide + Tetrahydrofolate (R04326, EC 2.1.2.2). Catalysed by phosphoribosylglycinamide formyltransferase 1: purN (LCG91_14650).
* 10-Formyltetrahydrofolate => Tetrahydrofolate. 10-Formyltetrahydrofolate + H2O <=> Formate + Tetrahydrofolate (R00944, EC 3.5.1.10). Catalysed by formyltetrahydrofolate deformylase: purU (LCG91_14485).
* 10-Formyltetrahydrofolate <=> Tetrahydrofolate. 10-Formyltetrahydrofolate + 5'-Phosphoribosylglycinamide <=> Tetrahydrofolate + 5'-Phosphoribosyl-N-formylglycinamide (R04325, EC 2.1.2.2). Catalysed by phosphoribosylglycinamide formyltransferase 1: purN.
* 10-Formyltetrahydrofolate <=> Tetrahydrofolate. 10-Formyltetrahydrofolate + 1-(5'-Phosphoribosyl)-5-amino-4-imidazolecarboxamide <=> Tetrahydrofolate + 1-(5'-Phosphoribosyl)-5-formamido-4-imidazolecarboxamide (R04560, EC 2.1.2.3). Catalysed by phosphoribosylaminoimidazolecarboxamide formyltransferase / IMP cyclohydrolase: purH (LCG91_14645).

## Other genes on the map
* gcvP (LCG91_04105): glycine cleavage system P protein (glycine dehydrogenase) [K00281; EC 1.4.4.2]
* lpdA (LCG91_07175): dihydrolipoyl dehydrogenase [K00382; EC 1.8.1.4]
* gcvH (LCG91_04100): glycine cleavage system H protein [K02437]

The pathway described above: One carbon pool by folate - Curtobacterium sp. TXMA1
KEGG pathway curt00670
Class: Metabolism > Metabolism of cofactors and vitamins

## Modules complete in this genome
* Glycine cleavage system (M00621)
